One subsystem of Generated by homology with MetaCyc database (JunGeng/Microbiota-D3), a genome-scale metabolic model of Bilophila wadsworthia ATCC 49260: 7 reactions and 5 genes.

reaction | equation | compartment | EC | gene rule | PMID
3-oxo-glutaryl-[acp] methyl ester reductase | 3-Ketoglutaryl-ACP-methyl-ester + NADPH + H+ → 3-Hydroxyglutaryl-ACP-methyl-ester + NADP+ | system | 1.1.1.100 | fabG or WP_051643837.1 | -
3-hydroxyglutaryl-[acp] methyl ester dehydratase | 3-Hydroxyglutaryl-ACP-methyl-ester → Enoylglutaryl-ACP-methyl-esters + H2O | system | 4.2.1.59 | fabZ | -
enoylglutaryl-[acp] methyl ester reductase | Enoylglutaryl-ACP-methyl-esters + NADH + H+ → Glutaryl-ACP-methyl-esters + NAD+ | system | 1.3.1.9 | WCP94_RS17710 | -
3-oxo-pimeloyl-[acp] methyl ester reductase | 3-Ketopimeloyl-ACP-methyl-esters + NADPH + H+ → 3-hydroxypimeloyl-ACP-methyl-esters + NADP+ | system | 1.1.1.100 | fabG or WP_051643837.1 | -
3-hydroxypimeloyl-[acp] methyl ester dehydratase | 3-hydroxypimeloyl-ACP-methyl-esters → Enoylpimeloyl-ACP-methyl-esters + H2O | system | 4.2.1.59 | fabZ | -
enoylpimeloyl-[acp] methyl ester reductase | Enoylpimeloyl-ACP-methyl-esters + NADH + H+ → NAD+ + O-[S-(6-methoxycarbonylhexanoyl)pantetheine-4'-phosphoryl]-L-serine(1-) residue | system | 1.3.1.9 | WCP94_RS17710 | -
8-amino-7-oxononanoate synthase | L-alanine + H+ + 7-Hydroxy-7-oxoheptanoyl-[acyl-carrier protein] → 8-amino-7-oxononanoate + Acyl carrier protein + CO2 | system | 2.3.1.47 | WP_029434380.1 | -

Subsystem: 8-amino-7-oxononanoate biosynthesis I